Amino sugar and nucleotide sugar metabolism in Bradyrhizobium sp.
Subsystem of KBase model GCF_900011245.1, a genome-scale metabolic model of Bradyrhizobium sp.. It holds 11 reactions and 21 genes.
The model file names no subsystems; reactions are grouped by the subsystem or pathway that their identifiers have in BiGG, VMH, KEGG or MetaCyc, so a group may be only a fragment of its pathway.

1. UDP-N-acetylmuramate:NADP+ oxidoreductase, EC 1.1.1.158, 1.3.1.98
   NADP + UDP-MurNAc <-> NADPH + H+ + UDP-N-acetylglucosamine enolpyruvate  (cytosol)
   Genes: BN2626_RS24565
   KEGG R03192

2. Phosphoenolpyruvate:UDP-N-acetyl-D-glucosamine 1-carboxyvinyl-transferase, EC 2.5.1.7
   UDP-N-acetylglucosamine + Phosphoenolpyruvate <-> Phosphate + UDP-N-acetylglucosamine enolpyruvate  (cytosol)
   Genes: BN2626_RS00035 and BN2626_RS35550
   KEGG R00660

3. chitobiose N-acetylglucosaminohydrolase, EC 3.2.1.52
   H2O + Chitobiose -> 2 N-Acetyl-D-glucosamine  (cytosol)
   Genes: BN2626_RS15190
   KEGG R00022

4. Acetyl-CoA:D-glucosamine-1-phosphate N-acetyltransferase, EC 2.3.1.157
   Acetyl-CoA + D-Glucosamine1-phosphate -> CoA + H+ + N-Acetyl-D-glucosamine1-phosphate  (cytosol)
   Genes: BN2626_RS33465
   KEGG R05332

5. UTP:N-acetyl-alpha-D-glucosamine-1-phosphate uridylyltransferase, EC 2.7.7.23
   UTP + N-Acetyl-D-glucosamine1-phosphate <-> PPi + UDP-N-acetylglucosamine  (cytosol)
   Genes: BN2626_RS33465
   KEGG R00416

6. UDP-N-acetyl-D-glucosamine 2-epimerase, EC 3.2.1.183, 5.1.3.14
   H2O + UDP-N-acetylglucosamine -> UDP + N-Acetyl-D-mannosamine  (cytosol)
   Genes: BN2626_RS27545 and BN2626_RS12630
   KEGG R00414

7. phosphoenolpyruvate:N-acetyl-D-mannosamine C-(1-carboxyvinyl)transferase (phosphate-hydrolysing, 2-carboxy-2-oxoethyl-forming), EC 2.5.1.56, 4.1.3.19
   H2O + Phosphoenolpyruvate + N-Acetyl-D-mannosamine -> Phosphate + Neu5Ac  (cytosol)
   Genes: BN2626_RS27555
   KEGG R01804

8. CTP:N-acetylneuraminate cytidylyltransferase, EC 2.7.7.43
   CTP + Neu5Ac -> PPi + H+ + CMP-N-acetylneuraminate  (cytosol)
   Genes: BN2626_RS27550
   KEGG R01117

9. UDP-N-acetyl-D-glucosamine 4-epimerase, EC 5.1.3.2, 5.1.3.7
   UDP-N-acetylglucosamine <-> UDP-N-acetyl-D-galactosamine  (cytosol)
   Genes: BN2626_RS08990 and BN2626_RS12670 and BN2626_RS25720 and BN2626_RS27825 and BN2626_RS30165 and BN2626_RS01215 and BN2626_RS27780 and BN2626_RS27490 and BN2626_RS30155 and BN2626_RS27505
   KEGG R00418

10. UDP-N-acetyl-D-glucosamine 2-epimerase, EC 5.1.3.14
   UDP-N-acetylglucosamine <-> UDP-N-acetyl-D-mannosamine  (cytosol)
   Genes: BN2626_RS27545 and BN2626_RS12630
   KEGG R00420

11. D-Glucosamine 1-phosphate 1,6-phosphomutase, EC 5.4.2.10
   D-Glucosamine1-phosphate <-> D-Glucosamine phosphate  (cytosol)
   Genes: BN2626_RS17010 and BN2626_RS14195
   KEGG R02060

Genes: BN2626_RS27550, BN2626_RS27545, BN2626_RS12630, BN2626_RS08990, BN2626_RS12670, BN2626_RS25720, BN2626_RS27825, BN2626_RS30165, BN2626_RS01215, BN2626_RS27780, BN2626_RS27490, BN2626_RS30155, BN2626_RS27505, BN2626_RS27555, BN2626_RS24565, BN2626_RS00035, BN2626_RS35550, BN2626_RS15190, BN2626_RS33465, BN2626_RS17010, BN2626_RS14195